# Cardiolipin Biosynthesis CL(a-13:0/i-13:0/i-17:0/a-21:0)[rac] (SMP0472291)

Organism: Mus musculus
Category: Metabolite Pathway / Metabolic

## Summary
Cardiolipin (CL) is an important component of the inner mitochondrial membrane where it constitutes about 20% of the total lipid composition. It is essential for the optimal function of numerous enzymes that are involved in mitochondrial energy metabolism (Wikipedia). Cardiolipin biosynthesis occurs mainly in the mitochondria, but there also exists an alternative synthesis route for CDP-diacylglycerol that takes place in the endoplasmic reticulum. This second route may supplement this pathway. All membrane-localized enzymes are coloured dark green in the image. First, dihydroxyacetone phosphate (or glycerone phosphate) from glycolysis is used by the cytosolic enzyme glycerol-3-phosphate dehydrogenase [NAD(+)] to synthesize sn-glycerol 3-phosphate. Second, the mitochondrial outer membrane enzyme glycerol-3-phosphate acyltransferase esterifies an acyl-group to the sn-1 position of sn-glycerol 3-phosphate to form 1-acyl-sn-glycerol 3-phosphate (lysophosphatidic acid or LPA). Third, the enzyme 1-acyl-sn-glycerol-3-phosphate acyltransferase converts LPA into phosphatidic acid (PA or 1,2-diacyl-sn-glycerol 3-phosphate) by esterifying an acyl-group to the sn-2 position of the glycerol backbone. PA is then transferred to the inner mitochondrial membrane to continue cardiolipin synthesis. Fourth, magnesium-dependent phosphatidate cytidylyltransferase catalyzes the conversion of PA into CDP-diacylglycerol. Fifth, CDP-diacylglycerol--glycerol-3-phosphate 3-phosphatidyltransferase synthesizes phosphatidylglycerophosphate (PGP). Sixth, phosphatidylglycerophosphatase and protein-tyrosine phosphatase dephosphorylates PGP to form phosphatidylglycerol (PG). Last, cardiolipin synthase catalyzes the synthesis of cardiolipin by transferring a phosphatidyl group from a second CDP-diacylglycerol to PG. It requires a divalent metal cation cofactor.

## Reactions among these elements
1. Dihydroxyacetone phosphate + NADH => Glycerol 3-phosphate + NAD; catalysed by Glycerol-3-phosphate dehydrogenase [NAD(+)], cytoplasmic (Gpd1)
2. Anteisotridecanoyl-CoA + Glycerol 3-phosphate => Coenzyme A + LysoPA(a-13:0/0:0); catalysed by Glycerol-3-phosphate acyltransferase
3. LysoPA(a-13:0/0:0) + Isotridecanoyl-CoA => PA(a-13:0/i-13:0) + Coenzyme A; catalysed by 1-Acyl-sn-glycerol-3-phosphate acyltransferase epsilon
4. Cytidine triphosphate + PA(a-13:0/i-13:0) => Pyrophosphate + CDP-DG(a-13:0/i-13:0); catalysed by Phosphatidate cytidylyltransferase 2
5. CDP-DG(a-13:0/i-13:0) + Glycerol 3-phosphate => PGP(a-13:0/i-13:0) + Cytidine monophosphate; catalysed by CDP-diacylglycerol--glycerol-3-phosphate 3-phosphatidyltransferase, mitochondrial

## Proteins
Glycerol-3-phosphate dehydrogenase [NAD(+)], cytoplasmic (Gpd1, P13707); Glycerol-3-phosphate dehydrogenase [NAD(+)], cytoplasmic (Gpd1, Q5DTS5); 1-Acyl-sn-glycerol-3-phosphate acyltransferase epsilon (Agpat5, Q9D1E8); 1-acyl-sn-glycerol-3-phosphate acyltransferase epsilon (Agpat5, Q8CGN6); Phosphatidate cytidylyltransferase 2 (Cds2, Q99L43); Phosphatidate cytidylyltransferase 2 (Cds2, Q6NSU1); CDP-diacylglycerol--glycerol-3-phosphate 3-phosphatidyltransferase, mitochondrial (Pgs1, Q8BHF7); CDP-diacylglycerol--glycerol-3-phosphate 3-phosphatidyltransferase, mitochondrial (Pgs1, Q8R4R7); Phosphatidylglycerophosphatase and protein-tyrosine phosphatase 1 (Ptpmt1, Q66GT5); Phosphatidylglycerophosphatase and protein-tyrosine phosphatase 1 (Ptpmt1, Q9D622); Glycerol-3-phosphate acyltransferase; Cardiolipin synthase

## Genes in the diagram
Gpam, Crls1

## Metabolites
Anteisotridecanoyl-CoA; CDP-DG(a-13:0/i-13:0); CDP-DG(i-17:0/a-21:0); Coenzyme A; Cytidine monophosphate; Cytidine triphosphate; Dihydroxyacetone phosphate; Glycerol 3-phosphate; Hydrogen Ion; Isotridecanoyl-CoA; LysoPA(a-13:0/0:0); NAD; NADH; PA(a-13:0/i-13:0); PG(16:0/16:0); PGP(a-13:0/i-13:0); Phosphate; Pyrophosphate; Water

## References
PMID 3027100, PMID 3755721, PMID 3015943, PMID 1721057, PMID 16682971, PMID 16141072